KBase model GCF_000025485.1: Citric Acid Cycle
Organism: Allochromatium vinosum DSM 180
3 reactions and 5 genes.
The model file names no subsystems; reactions are grouped by the subsystem or pathway that their identifiers have in BiGG, VMH, KEGG or MetaCyc, so a group may be only a fragment of its pathway.

reaction | equation | compartment | EC | gene rule | PMID
rxn08528_c0: fumarate reductase | Fumarate + 2-Demethylmenaquinol 8 ⇌ Succinate + 2-Demethylmenaquinone 8 | cytosol | 1.3.99.1 | ALVIN_RS09750 or (ALVIN_RS09755 and ALVIN_RS09760) or (ALVIN_RS09750 and ALVIN_RS08190) | -
rxn08527_c0: fumarate reductase | Fumarate + Menaquinol 8 ⇌ Succinate + Menaquinone 8 | cytosol | 1.3.99.1 | ALVIN_RS09750 or (ALVIN_RS09760 and ALVIN_RS09755) or (ALVIN_RS09750 and ALVIN_RS08190) | -
rxn08901_c0: Malate dehydrogenase (menaquinone 8 as acceptor) | L-Malate + Menaquinone 8 → Oxaloacetate + Menaquinol 8 | cytosol | 1.1.99.16 | ALVIN_RS13640 | -